Pathway: Biosynthesis of secondary metabolites - Phanerochaete carnosa (part 3 of 3)
KEGG pathway pco01110
Organism: Phanerochaete carnosa (Eukaryotes > Fungi > Basidiomycetes > Agaricomycetes)
Genes are placed on KEGG's reference pathway by orthology. The organism may not use every step.

[Further reactions]
  3-Methoxy-4-hydroxy-5-polyprenylbenzoate <=> 2-Polyprenyl-6-methoxyphenol. 3-Methoxy-4-hydroxy-5-polyprenylbenzoate <=> 2-Polyprenyl-6-methoxyphenol + CO2 (R08772, EC 4.1.1.130). Catalysed by 4-hydroxy-3-methoxy-5-polyprenylbenzoate decarboxylase: PHACADRAFT_194574, PHACADRAFT_194755, PHACADRAFT_208323, PHACADRAFT_208333.
  2-Polyprenyl-6-methoxyphenol <=> 2-Polyprenyl-6-methoxy-1,4-benzoquinone. 2-Polyprenyl-6-methoxyphenol + Oxygen <=> 2-Polyprenyl-6-methoxy-1,4-benzoquinone + H2O (R08773, EC 1.14.13.-). Catalysed by 4-hydroxy-3-polyprenylbenzoate 5-hydroxylase / 2-methoxy-6-polyprenylphenol 4-hydroxylase: PHACADRAFT_178811.
  2-Polyprenyl-6-methoxy-1,4-benzoquinone <=> 2-Polyprenyl-3-methyl-6-methoxy-1,4-benzoquinone. 2-Polyprenyl-6-methoxy-1,4-benzoquinone + S-Adenosyl-L-methionine <=> 2-Polyprenyl-3-methyl-6-methoxy-1,4-benzoquinone + S-Adenosyl-L-homocysteine (R08774). Catalysed by 2-methoxy-6-polyprenyl-1,4-benzoquinol methylase: PHACADRAFT_262452.
  2-Polyprenyl-3-methyl-6-methoxy-1,4-benzoquinone <=> 2-Polyprenyl-3-methyl-5-hydroxy-6-methoxy-1,4-benzoquinone. 2-Polyprenyl-3-methyl-6-methoxy-1,4-benzoquinone + Reduced acceptor + Oxygen <=> 2-Polyprenyl-3-methyl-5-hydroxy-6-methoxy-1,4-benzoquinone + Acceptor + H2O (R08775, EC 1.14.13.-). Catalysed by 3-demethoxyubiquinol 3-hydroxylase: PHACADRAFT_121888.
  2-Polyprenyl-3-methyl-5-hydroxy-6-methoxy-1,4-benzoquinone <=> Ubiquinone. 2-Polyprenyl-3-methyl-5-hydroxy-6-methoxy-1,4-benzoquinone + S-Adenosyl-L-methionine <=> Ubiquinone + S-Adenosyl-L-homocysteine (R08781, EC 2.1.1.64). Catalysed by polyprenyldihydroxybenzoate methyltransferase / 3-demethylubiquinol 3-O-methyltransferase: PHACADRAFT_104382.
  D-Fructose 6-phosphate <=> D-Fructose 1,6-bisphosphate. ATP + D-Fructose 6-phosphate <=> ADP + D-Fructose 1,6-bisphosphate (R00756, EC 2.7.1.11). Catalysed by 6-phosphofructokinase 1: PHACADRAFT_252630.
  D-Fructose 1,6-bisphosphate <=> Glycerone phosphate + D-Glyceraldehyde 3-phosphate (R01068, EC 4.1.2.13). Catalysed by fructose-bisphosphate aldolase, class II: PHACADRAFT_251772.
  D-Glyceraldehyde 3-phosphate <=> Glycerone phosphate (R01015, EC 5.3.1.1). Catalysed by triosephosphate isomerase (TIM): PHACADRAFT_259404.
  D-Glyceraldehyde 3-phosphate <=> 3-Phospho-D-glyceroyl phosphate. D-Glyceraldehyde 3-phosphate + Orthophosphate + NAD+ <=> 3-Phospho-D-glyceroyl phosphate + NADH + H+ (R01061, EC 1.2.1.12). Catalysed by glyceraldehyde 3-phosphate dehydrogenase (phosphorylating): PHACADRAFT_261268.
  D-Glyceraldehyde 3-phosphate + D-Fructose 6-phosphate <=> D-Erythrose 4-phosphate + D-Xylulose 5-phosphate. D-Fructose 6-phosphate + D-Glyceraldehyde 3-phosphate <=> D-Erythrose 4-phosphate + D-Xylulose 5-phosphate (R01067, EC 2.2.1.1). Catalysed by transketolase: PHACADRAFT_209241.
  D-Glyceraldehyde 3-phosphate + Sedoheptulose 7-phosphate <=> D-Xylulose 5-phosphate + D-Ribose 5-phosphate. Sedoheptulose 7-phosphate + D-Glyceraldehyde 3-phosphate <=> D-Ribose 5-phosphate + D-Xylulose 5-phosphate (R01641, EC 2.2.1.1). Catalysed by transketolase: PHACADRAFT_209241.
  D-Ribose 5-phosphate <=> 5-Phospho-alpha-D-ribose 1-diphosphate. ATP + D-Ribose 5-phosphate <=> AMP + 5-Phospho-alpha-D-ribose 1-diphosphate (R01049, EC 2.7.6.1). Catalysed by ribose-phosphate pyrophosphokinase: PHACADRAFT_247396, PHACADRAFT_257135.
  D-Ribose 5-phosphate <=> D-Ribulose 5-phosphate (R01056, EC 5.3.1.6). Catalysed by ribose 5-phosphate isomerase A: PHACADRAFT_259174.
  D-Glyceraldehyde 3-phosphate + Sedoheptulose 7-phosphate <=> D-Erythrose 4-phosphate + D-Fructose 6-phosphate. Sedoheptulose 7-phosphate + D-Glyceraldehyde 3-phosphate <=> D-Erythrose 4-phosphate + D-Fructose 6-phosphate (R08575, EC 2.2.1.2). Catalysed by transaldolase: PHACADRAFT_259510.
  D-Fructose 6-phosphate <=> D-Fructose 1,6-bisphosphate. D-Fructose 1,6-bisphosphate + H2O <=> D-Fructose 6-phosphate + Orthophosphate (R00762, EC 3.1.3.11). Catalysed by fructose-1,6-bisphosphatase I: PHACADRAFT_256157.
  L-2-Aminoadipate <=> 2-Oxoadipate. L-2-Aminoadipate + 2-Oxoglutarate <=> 2-Oxoadipate + L-Glutamate (R01939, EC 2.6.1.39). Catalysed by aromatic amino acid aminotransferase I / 2-aminoadipate transaminase: PHACADRAFT_250454, PHACADRAFT_28172.
  2-Oxoadipate <=> Glutaryl-CoA. 2-Oxoadipate + CoA + NAD+ <=> Glutaryl-CoA + CO2 + NADH + H+ (R01933, EC 1.2.1.-). Catalysed by dihydrolipoyl dehydrogenase: PHACADRAFT_261612; 2-oxoglutarate dehydrogenase E2 component (dihydrolipoamide succinyltransferase): PHACADRAFT_165777; 2-oxoadipate dehydrogenase E1 component: PHACADRAFT_152038.
  Glutaryl-CoA <=> Crotonoyl-CoA. Glutaryl-CoA + Electron-transferring flavoprotein <=> Crotonoyl-CoA + Reduced electron-transferring flavoprotein + CO2 (R02488, EC 1.3.8.6). Catalysed by glutaryl-CoA dehydrogenase: PHACADRAFT_139333.
  L-2-Aminoadipate <=> L-2-Aminoadipate adenylate. L-2-Aminoadipate + ATP <=> L-2-Aminoadipate adenylate + Diphosphate (R03098, EC 1.2.1.95). Catalysed by L-2-aminoadipate reductase: PHACADRAFT_118411.
  L-2-Aminoadipate adenylate <=> alpha-Aminoadipoyl-S-acyl enzyme. L-2-Aminoadipate adenylate + Holo-Lys2 <=> alpha-Aminoadipoyl-S-acyl enzyme + AMP (R04863, EC 1.2.1.95). Catalysed by L-2-aminoadipate reductase: PHACADRAFT_118411.
  alpha-Aminoadipoyl-S-acyl enzyme <=> L-2-Aminoadipate 6-semialdehyde. alpha-Aminoadipoyl-S-acyl enzyme + NADPH + H+ <=> L-2-Aminoadipate 6-semialdehyde + Holo-Lys2 + NADP+ (R04390, EC 1.2.1.95). Catalysed by L-2-aminoadipate reductase: PHACADRAFT_118411.
  L-2-Aminoadipate 6-semialdehyde <=> N6-(L-1,3-Dicarboxypropyl)-L-lysine. N6-(L-1,3-Dicarboxypropyl)-L-lysine + NAD+ + H2O <=> L-Glutamate + L-2-Aminoadipate 6-semialdehyde + NADH + H+ (R02313, EC 1.5.1.9). Catalysed by alpha-aminoadipic semialdehyde synthase: PHACADRAFT_177943.
  N6-(L-1,3-Dicarboxypropyl)-L-lysine <=> L-Lysine. N6-(L-1,3-Dicarboxypropyl)-L-lysine + NAD+ + H2O <=> L-Lysine + 2-Oxoglutarate + NADH + H+ (R00715, EC 1.5.1.7). Catalysed by saccharopine dehydrogenase (NAD+, L-lysine forming): PHACADRAFT_84219.
  N6-(L-1,3-Dicarboxypropyl)-L-lysine <=> L-Lysine. N6-(L-1,3-Dicarboxypropyl)-L-lysine + NADP+ + H2O <=> L-Lysine + 2-Oxoglutarate + NADPH + H+ (R00716, EC 1.5.1.8). Catalysed by alpha-aminoadipic semialdehyde synthase: PHACADRAFT_177943.
  L-2-Aminoadipate 6-semialdehyde <=> N6-(L-1,3-Dicarboxypropyl)-L-lysine. N6-(L-1,3-Dicarboxypropyl)-L-lysine + NADP+ + H2O <=> L-Glutamate + L-2-Aminoadipate 6-semialdehyde + NADPH + H+ (R02315, EC 1.5.1.10). Catalysed by spermidine synthase / saccharopine dehydrogenase (NADP+, L-glutamate-forming): PHACADRAFT_187523, PHACADRAFT_262714.
  L-2-Aminoadipate <=> L-2-Aminoadipate 6-semialdehyde. L-2-Aminoadipate 6-semialdehyde + NAD+ + H2O <=> L-2-Aminoadipate + NADH + H+ (R03102, EC 1.2.1.31). Catalysed by aldehyde dehydrogenase family 7 member A1: PHACADRAFT_119267.
  L-2-Aminoadipate <=> L-2-Aminoadipate 6-semialdehyde. L-2-Aminoadipate 6-semialdehyde + NADP+ + H2O <=> L-2-Aminoadipate + NADPH + H+ (R03103, EC 1.2.1.31). Catalysed by aldehyde dehydrogenase family 7 member A1: PHACADRAFT_119267.
  Cephalosporin C <=> (7R)-7-(5-Carboxy-5-oxopentanoyl)aminocephalosporinate. Cephalosporin C + H2O + Oxygen <=> (7R)-7-(5-Carboxy-5-oxopentanoyl)aminocephalosporinate + Ammonia + Hydrogen peroxide (R07400, EC 1.4.3.3). Catalysed by D-amino-acid oxidase: PHACADRAFT_172168, PHACADRAFT_210477, PHACADRAFT_24819, PHACADRAFT_258655.
  S-Adenosyl-L-methionine <=> S-Adenosylmethioninamine. S-Adenosyl-L-methionine + H+ <=> S-Adenosylmethioninamine + CO2 (R00178, EC 4.1.1.50). Catalysed by S-adenosylmethionine decarboxylase: PHACADRAFT_258147.
  L-Arginine <=> Urea + L-Ornithine. L-Arginine + H2O <=> L-Ornithine + Urea (R00551, EC 3.5.3.1). Catalysed by arginase: PHACADRAFT_255843.
  Urea <=> Urea-1-carboxylate. ATP + Urea + HCO3- <=> ADP + Orthophosphate + Urea-1-carboxylate (R00774, EC 6.3.4.6). Catalysed by urea/guanidine carboxylase: PHACADRAFT_263547.
  Prephenate <=> 3-(4-Hydroxyphenyl)pyruvate. Prephenate + NADP+ <=> 3-(4-Hydroxyphenyl)pyruvate + CO2 + NADPH + H+ (R01730, EC 1.3.1.13). Catalysed by prephenate dehydrogenase (NADP+): PHACADRAFT_255707.
  Isocitrate <=> 2-Oxoglutarate. Isocitrate + NAD+ <=> 2-Oxoglutarate + CO2 + NADH + H+ (R00709, EC 1.1.1.41). Catalysed by isocitrate dehydrogenase (NAD+): PHACADRAFT_113604, PHACADRAFT_170477.
  Isocitrate <=> Oxalosuccinate. Isocitrate + NADP+ <=> Oxalosuccinate + NADPH + H+ (R01899, EC 1.1.1.42). Catalysed by isocitrate dehydrogenase: PHACADRAFT_254949.
  Oxalosuccinate <=> 2-Oxoglutarate. Oxalosuccinate <=> 2-Oxoglutarate + CO2 (R00268, EC 1.1.1.42). Catalysed by isocitrate dehydrogenase: PHACADRAFT_254949.
  (S)-Malate <=> Fumarate. (S)-Malate <=> Fumarate + H2O (R01082, EC 4.2.1.2). Catalysed by fumarate hydratase, class II: PHACADRAFT_247163.
  D-Glucose 1-phosphate <=> alpha-D-Glucose 6-phosphate (R00959, EC 5.4.2.2). Catalysed by phosphoglucomutase: PHACADRAFT_178364.
  alpha-D-Glucose 6-phosphate <=> beta-D-Glucose 6-phosphate (R02739, EC 5.1.3.15, 5.3.1.9). Catalysed by glucose-6-phosphate 1-epimerase: PHACADRAFT_247363; glucose-6-phosphate isomerase: PHACADRAFT_172519.
  beta-D-Glucose 6-phosphate <=> D-Glucono-1,5-lactone 6-phosphate. beta-D-Glucose 6-phosphate + NADP+ <=> D-Glucono-1,5-lactone 6-phosphate + NADPH + H+ (R02736, EC 1.1.1.363, 1.1.1.49). Catalysed by glucose-6-phosphate 1-dehydrogenase: PHACADRAFT_249261.
  D-Glucono-1,5-lactone 6-phosphate <=> 6-Phospho-D-gluconate. D-Glucono-1,5-lactone 6-phosphate + H2O <=> 6-Phospho-D-gluconate (R02035, EC 3.1.1.31). Catalysed by 6-phosphogluconolactonase: PHACADRAFT_247118.
  6-Phospho-D-gluconate <=> D-Ribulose 5-phosphate. 6-Phospho-D-gluconate + NADP+ <=> D-Ribulose 5-phosphate + CO2 + NADPH + H+ (R01528, EC 1.1.1.44). Catalysed by 6-phosphogluconate dehydrogenase: PHACADRAFT_213838, PHACADRAFT_247125.
  6-Phospho-D-gluconate <=> D-Ribulose 5-phosphate. 6-Phospho-D-gluconate + NAD+ <=> D-Ribulose 5-phosphate + CO2 + NADH + H+ (R10221, EC 1.1.1.343). Catalysed by 6-phosphogluconate dehydrogenase: PHACADRAFT_213838, PHACADRAFT_247125.
  beta-D-Glucose 6-phosphate <=> D-Glucono-1,5-lactone 6-phosphate. beta-D-Glucose 6-phosphate + NAD+ <=> D-Glucono-1,5-lactone 6-phosphate + NADH + H+ (R10907, EC 1.1.1.363). Catalysed by glucose-6-phosphate 1-dehydrogenase: PHACADRAFT_249261.
  alpha-D-Glucose 6-phosphate <=> beta-D-Fructose 6-phosphate (R02740, EC 5.3.1.9). Catalysed by glucose-6-phosphate isomerase: PHACADRAFT_172519.
  alpha-D-Glucose 6-phosphate <=> D-Fructose 6-phosphate (R13199, EC 5.3.1.9). Catalysed by glucose-6-phosphate isomerase: PHACADRAFT_172519.
  D-Glucose 1-phosphate <=> D-Glucose 6-phosphate (R08639, EC 5.4.2.2). Catalysed by phosphoglucomutase: PHACADRAFT_178364.
  D-Glucose 6-phosphate <=> D-Glucose. ATP + D-Glucose <=> ADP + D-Glucose 6-phosphate (R00299, EC 2.7.1.1). Catalysed by hexokinase: PHACADRAFT_250162, PHACADRAFT_255001.
  D-Glucono-1,5-lactone <=> D-Gluconic acid. D-Glucono-1,5-lactone + H2O <=> D-Gluconic acid (R01519, EC 3.1.1.17). Catalysed by gluconolactonase: PHACADRAFT_246592.
  D-Gluconic acid <=> 6-Phospho-D-gluconate. ATP + D-Gluconic acid <=> ADP + 6-Phospho-D-gluconate (R01737, EC 2.7.1.12). Catalysed by gluconokinase: PHACADRAFT_258639.
  D-Glucose 6-phosphate <=> D-Fructose 6-phosphate (R00771, EC 5.3.1.9). Catalysed by glucose-6-phosphate isomerase: PHACADRAFT_172519.
  D-Glucose 6-phosphate <=> 1D-myo-Inositol 3-phosphate (R07324, EC 5.5.1.4). Catalysed by myo-inositol-1-phosphate synthase: PHACADRAFT_260121.
  1D-myo-Inositol 3-phosphate <=> myo-Inositol. 1D-myo-Inositol 3-phosphate + H2O <=> myo-Inositol + Orthophosphate (R01187, EC 3.1.3.25). Catalysed by myo-inositol-1(or 4)-monophosphatase: PHACADRAFT_82478.
  Starch <=> D-Glucose 1-phosphate. Starch + Orthophosphate <=> Amylose + D-Glucose 1-phosphate (R02111, EC 2.4.1.1). Catalysed by glycogen phosphorylase: PHACADRAFT_260910; glycogen debranching enzyme: PHACADRAFT_213770.
  Starch <=> Maltose + Dextrin. Starch <=> Dextrin + Maltose (R02112, EC 3.2.1.1). Catalysed by alpha-amylase: PHACADRAFT_256611, PHACADRAFT_261445.
  Maltodextrin <=> Maltose. Maltodextrin + H2O <=> Maltose (R11262, EC 3.2.1.1). Catalysed by alpha-amylase: PHACADRAFT_256611, PHACADRAFT_261445.
  alpha,alpha-Trehalose <=> D-Glucose. alpha,alpha-Trehalose + H2O <=> 2 D-Glucose (R00010, EC 3.2.1.28). Catalysed by alpha,alpha-trehalase: PHACADRAFT_140518, PHACADRAFT_214333.
  L-Homoserine <=> O-Succinyl-L-homoserine. Succinyl-CoA + L-Homoserine <=> CoA + O-Succinyl-L-homoserine (R01777, EC 2.3.1.46). Catalysed by homoserine O-acetyltransferase/O-succinyltransferase: PHACADRAFT_246684.
  O-Succinyl-L-homoserine <=> Succinate + L-Cystathionine. O-Succinyl-L-homoserine + L-Cysteine <=> L-Cystathionine + Succinate (R03260, EC 2.5.1.48). Catalysed by cystathionine gamma-synthase: PHACADRAFT_115737, PHACADRAFT_137003, PHACADRAFT_88834.
  Succinate <=> Succinyl-CoA. GTP + Succinate + CoA <=> GDP + Orthophosphate + Succinyl-CoA (R00432, EC 6.2.1.4). Catalysed by succinyl-CoA synthetase alpha subunit: PHACADRAFT_180382; succinyl-CoA synthetase beta subunit: PHACADRAFT_247047.
  Succinate <=> Succinyl-CoA. ITP + Succinate + CoA <=> IDP + Orthophosphate + Succinyl-CoA (R00727, EC 6.2.1.4). Catalysed by succinyl-CoA synthetase alpha subunit: PHACADRAFT_180382; succinyl-CoA synthetase beta subunit: PHACADRAFT_247047.
  Succinate <=> Fumarate. Quinone + Succinate <=> Hydroquinone + Fumarate (R02164, EC 1.3.5.1). Catalysed by succinate dehydrogenase (ubiquinone) flavoprotein subunit: PHACADRAFT_256884; succinate dehydrogenase (ubiquinone) iron-sulfur subunit: PHACADRAFT_259610; succinate dehydrogenase (ubiquinone) cytochrome b560 subunit: PHACADRAFT_251770; succinate dehydrogenase (ubiquinone) membrane anchor subunit: PHACADRAFT_264548.
  L-Threonine <=> 2-Oxobutanoate. L-Threonine <=> 2-Oxobutanoate + Ammonia (R00996, EC 4.3.1.19). Catalysed by threonine dehydratase: PHACADRAFT_146861; L-serine/L-threonine ammonia-lyase: PHACADRAFT_144419.
  Fe-coproporphyrin III <=> Coproporphyrin III. Fe-coproporphyrin III + 2 H+ <=> Coproporphyrin III + Fe2+ (R11329, EC 4.99.1.9). Catalysed by protoporphyrin/coproporphyrin ferrochelatase: PHACADRAFT_258323.
  Aminofructose 6-phosphate <=> Iminoerythrose 4-phosphate. Aminofructose 6-phosphate + D-Ribose 5-phosphate <=> Iminoerythrose 4-phosphate + Sedoheptulose 7-phosphate (R06590, EC 2.2.1.1). Catalysed by transketolase: PHACADRAFT_209241.
  Cadaverine <=> 5-Aminopentanal. Cadaverine + H2O + Oxygen <=> 5-Aminopentanal + Ammonia + Hydrogen peroxide (R06740, EC 1.4.3.21). Catalysed by primary-amine oxidase: PHACADRAFT_206924, PHACADRAFT_262981.
  AMP <=> ADP. ADP + H2O <=> AMP + Orthophosphate (R00122, EC 3.6.1.5). Catalysed by Golgi apyrase: PHACADRAFT_255752.
  AMP <=> ADP. ATP + AMP <=> 2 ADP (R00127, EC 2.7.4.3). Catalysed by adenylate kinase: PHACADRAFT_257097; adenylate kinase: PHACADRAFT_247206.
  AMP <=> IMP. AMP + H2O <=> IMP + Ammonia (R00181, EC 3.5.4.6). Catalysed by AMP deaminase: PHACADRAFT_31406.
  IMP <=> 1-(5'-Phosphoribosyl)-5-formamido-4-imidazolecarboxamide. IMP + H2O <=> 1-(5'-Phosphoribosyl)-5-formamido-4-imidazolecarboxamide (R01127, EC 3.5.4.10). Catalysed by phosphoribosylaminoimidazolecarboxamide formyltransferase / IMP cyclohydrolase: PHACADRAFT_178720.
  IMP <=> Xanthosine 5'-phosphate. IMP + NAD+ + H2O <=> Xanthosine 5'-phosphate + NADH + H+ (R01130, EC 1.1.1.205). Catalysed by IMP dehydrogenase: PHACADRAFT_249051.
  Xanthosine 5'-phosphate <=> Xanthosine. Xanthosine 5'-phosphate + H2O <=> Xanthosine + Orthophosphate (R02719, EC 3.1.3.5). Catalysed by 5'-nucleotidase: PHACADRAFT_95531; 5'/3'-nucleotidase: PHACADRAFT_149424, PHACADRAFT_176642, PHACADRAFT_184652, PHACADRAFT_257501, PHACADRAFT_90616.
  Xanthosine <=> Xanthine. Xanthosine + Orthophosphate <=> Xanthine + alpha-D-Ribose 1-phosphate (R02297, EC 2.4.2.1). Catalysed by purine-nucleoside phosphorylase: PHACADRAFT_119147.
  AMP <=> ADP. Nucleoside triphosphate + AMP <=> NDP + ADP (R00333, EC 2.7.4.10). Catalysed by nucleoside-triphosphate--adenylate kinase: PHACADRAFT_255935.
  L-Asparagine <=> L-Aspartate. L-Asparagine + H2O <=> L-Aspartate + Ammonia (R00485, EC 3.5.1.1). Catalysed by L-asparaginase / beta-aspartyl-peptidase: PHACADRAFT_257628.
  Sulfate <=> Adenylyl sulfate. ATP + Sulfate <=> Diphosphate + Adenylyl sulfate (R00529, EC 2.7.7.4). Catalysed by sulfate adenylyltransferase: PHACADRAFT_258381.
  L-Asparagine <=> L-Aspartate. ATP + L-Aspartate + L-Glutamine + H2O <=> AMP + Diphosphate + L-Asparagine + L-Glutamate (R00578, EC 6.3.5.4). Catalysed by asparagine synthase (glutamine-hydrolysing): PHACADRAFT_144014.
  Ethanol <=> Acetaldehyde. Ethanol + NADP+ <=> Acetaldehyde + NADPH + H+ (R00746, EC 1.1.1.2). Catalysed by alcohol dehydrogenase (NADP+): PHACADRAFT_151139, PHACADRAFT_170038.
  Ethanol <=> Acetaldehyde. Ethanol + NAD+ <=> Acetaldehyde + NADH + H+ (R00754, EC 1.1.1.1). Catalysed by S-(hydroxymethyl)glutathione dehydrogenase / alcohol dehydrogenase: PHACADRAFT_249934; alcohol dehydrogenase, propanol-preferring: PHACADRAFT_190538, PHACADRAFT_214679.
  5-Phosphoribosylamine <=> 5-Phospho-alpha-D-ribose 1-diphosphate. 5-Phosphoribosylamine + Diphosphate + L-Glutamate <=> L-Glutamine + 5-Phospho-alpha-D-ribose 1-diphosphate + H2O (R01072, EC 2.4.2.14). Catalysed by amidophosphoribosyltransferase: PHACADRAFT_255373.
  L-Leucine <=> 4-Methyl-2-oxopentanoate. L-Leucine + 2-Oxoglutarate <=> 4-Methyl-2-oxopentanoate + L-Glutamate (R01090, EC 2.6.1.42). Catalysed by branched-chain amino acid aminotransferase: PHACADRAFT_246709, PHACADRAFT_247124.
  Butanoyl-CoA <=> Crotonoyl-CoA. Butanoyl-CoA + FAD <=> FADH2 + Crotonoyl-CoA (R01175, EC 1.3.3.6, 1.3.8.7). Catalysed by acyl-CoA oxidase: PHACADRAFT_115441, PHACADRAFT_138443, PHACADRAFT_145387, PHACADRAFT_164229, PHACADRAFT_260805; acyl-CoA dehydrogenase: PHACADRAFT_250394; short-chain 2-methylacyl-CoA dehydrogenase: PHACADRAFT_249214.
  alpha-D-Glucose <=> beta-D-Glucose (R01602, EC 5.1.3.3). Catalysed by aldose 1-epimerase: PHACADRAFT_199860, PHACADRAFT_252787, PHACADRAFT_27149.
  beta-D-Glucose <=> beta-D-Glucose 6-phosphate. ATP + beta-D-Glucose <=> ADP + beta-D-Glucose 6-phosphate (R01600, EC 2.7.1.1). Catalysed by hexokinase: PHACADRAFT_250162, PHACADRAFT_255001.
  alpha-D-Glucose <=> alpha-D-Glucose 6-phosphate. ATP + alpha-D-Glucose <=> ADP + alpha-D-Glucose 6-phosphate (R01786, EC 2.7.1.1). Catalysed by hexokinase: PHACADRAFT_250162, PHACADRAFT_255001.
  Homoisocitrate <=> 2-Oxoadipate. Homoisocitrate + NAD+ <=> 2-Oxoadipate + CO2 + NADH + H+ (R01934, EC 1.1.1.87). Catalysed by homoisocitrate dehydrogenase: PHACADRAFT_249972.
  2-Hexaprenyl-3-methyl-5-hydroxy-6-methoxy-1,4-benzoquinone <=> Ubiquinone-6. 2-Hexaprenyl-3-methyl-5-hydroxy-6-methoxy-1,4-benzoquinone + S-Adenosyl-L-methionine <=> Ubiquinone-6 + S-Adenosyl-L-homocysteine (R02175, EC 2.1.1.64). Catalysed by polyprenyldihydroxybenzoate methyltransferase / 3-demethylubiquinol 3-O-methyltransferase: PHACADRAFT_104382.
  N-Acetylornithine <=> N-Acetyl-L-glutamate 5-semialdehyde. N-Acetylornithine + 2-Oxoglutarate <=> N-Acetyl-L-glutamate 5-semialdehyde + L-Glutamate (R02283, EC 2.6.1.11). Catalysed by acetylornithine aminotransferase: PHACADRAFT_249960.
  Prunasin <=> Mandelonitrile. Prunasin + H2O <=> Mandelonitrile + D-Glucose (R02558, EC 3.2.1.21). Catalysed by beta-glucosidase: PHACADRAFT_142355; beta-glucosidase: PHACADRAFT_205470, PHACADRAFT_248847, PHACADRAFT_249609, PHACADRAFT_249799, PHACADRAFT_256742, PHACADRAFT_257261, PHACADRAFT_266084, PHACADRAFT_76274, PHACADRAFT_80382.
  Prunasin <=> Amygdalin. Prunasin + D-Glucose <=> Amygdalin + H2O (R02985, EC 3.2.1.21). Catalysed by beta-glucosidase: PHACADRAFT_142355; beta-glucosidase: PHACADRAFT_205470, PHACADRAFT_248847, PHACADRAFT_249609, PHACADRAFT_249799, PHACADRAFT_256742, PHACADRAFT_257261, PHACADRAFT_266084, PHACADRAFT_76274, PHACADRAFT_80382.
  (S)-3-Hydroxybutanoyl-CoA <=> Crotonoyl-CoA. (S)-3-Hydroxybutanoyl-CoA <=> Crotonoyl-CoA + H2O (R03026, EC 4.2.1.17). Catalysed by enoyl-CoA hydratase: PHACADRAFT_254035.
  (S)-2-Methylbutanoyl-CoA <=> 2-Methylbut-2-enoyl-CoA. (S)-2-Methylbutanoyl-CoA + Acceptor <=> 2-Methylbut-2-enoyl-CoA + Reduced acceptor (R03172, EC 1.3.8.5, 1.3.8.7). Catalysed by acyl-CoA dehydrogenase: PHACADRAFT_250394; short-chain 2-methylacyl-CoA dehydrogenase: PHACADRAFT_249214.
  Links (S)-2-Methylbutanoyl-CoA and CoA. (S)-2-Methylbutanoyl-CoA + Enzyme N6-(dihydrolipoyl)lysine <=> CoA + [Dihydrolipoyllysine-residue (2-methylpropanoyl)transferase] S-(2-methylbutanoyl)dihydrolipoyllysine (R03174, EC 2.3.1.168). Catalysed by 2-oxoisovalerate dehydrogenase E2 component (dihydrolipoyl transacylase): PHACADRAFT_246690.
  5'-Phosphoribosyl-N-formylglycinamide <=> 2-(Formamido)-N1-(5'-phosphoribosyl)acetamidine. ATP + 5'-Phosphoribosyl-N-formylglycinamide + L-Glutamine + H2O <=> ADP + Orthophosphate + 2-(Formamido)-N1-(5'-phosphoribosyl)acetamidine + L-Glutamate (R04463, EC 6.3.5.3). Catalysed by phosphoribosylformylglycinamidine synthase: PHACADRAFT_258833.
  1-(5-Phospho-D-ribosyl)-5-amino-4-imidazolecarboxylate <=> Aminoimidazole ribotide. 1-(5-Phospho-D-ribosyl)-5-amino-4-imidazolecarboxylate <=> Aminoimidazole ribotide + CO2 (R04209, EC 4.1.1.21). Catalysed by phosphoribosylaminoimidazole carboxylase: PHACADRAFT_249143.
  1-(5-Phospho-D-ribosyl)-5-amino-4-imidazolecarboxylate <=> 1-(5'-Phosphoribosyl)-5-amino-4-(N-succinocarboxamide)-imidazole. ATP + 1-(5-Phospho-D-ribosyl)-5-amino-4-imidazolecarboxylate + L-Aspartate <=> ADP + Orthophosphate + 1-(5'-Phosphoribosyl)-5-amino-4-(N-succinocarboxamide)-imidazole (R04591, EC 6.3.2.6). Catalysed by phosphoribosylaminoimidazole-succinocarboxamide synthase: PHACADRAFT_130652.
  1-(5'-Phosphoribosyl)-5-amino-4-(N-succinocarboxamide)-imidazole <=> 1-(5'-Phosphoribosyl)-5-amino-4-imidazolecarboxamide. 1-(5'-Phosphoribosyl)-5-amino-4-(N-succinocarboxamide)-imidazole <=> Fumarate + 1-(5'-Phosphoribosyl)-5-amino-4-imidazolecarboxamide (R04559, EC 4.3.2.2). Catalysed by adenylosuccinate lyase: PHACADRAFT_149151, PHACADRAFT_261370.
  1-(5'-Phosphoribosyl)-5-amino-4-imidazolecarboxamide <=> 1-(5'-Phosphoribosyl)-5-formamido-4-imidazolecarboxamide. 10-Formyltetrahydrofolate + 1-(5'-Phosphoribosyl)-5-amino-4-imidazolecarboxamide <=> Tetrahydrofolate + 1-(5'-Phosphoribosyl)-5-formamido-4-imidazolecarboxamide (R04560, EC 2.1.2.3). Catalysed by phosphoribosylaminoimidazolecarboxamide formyltransferase / IMP cyclohydrolase: PHACADRAFT_178720.
  (2S,3S)-3-Hydroxy-2-methylbutanoyl-CoA <=> 2-Methylbut-2-enoyl-CoA. (2S,3S)-3-Hydroxy-2-methylbutanoyl-CoA <=> 2-Methylbut-2-enoyl-CoA + H2O (R04204, EC 4.2.1.17). Catalysed by enoyl-CoA hydratase: PHACADRAFT_254035.
  Homoisocitrate <=> (Z)-But-1-ene-1,2,4-tricarboxylate. Homoisocitrate <=> (Z)-But-1-ene-1,2,4-tricarboxylate + H2O (R04371, EC 4.2.1.36). Catalysed by homoaconitate hydratase: PHACADRAFT_252820.
  Lathosterol <=> 7-Dehydrocholesterol. Lathosterol + 2 Ferrocytochrome b5 + Oxygen + 2 H+ <=> 7-Dehydrocholesterol + 2 Ferricytochrome b5 + 2 H2O (R07215, EC 1.14.19.20). Catalysed by Delta7-sterol 5-desaturase: PHACADRAFT_252075.
  Very-long-chain (3R)-3-hydroxyacyl-CoA <=> Very-long-chain 3-oxoacyl-CoA. Very-long-chain (3R)-3-hydroxyacyl-CoA + NADP+ <=> Very-long-chain 3-oxoacyl-CoA + NADPH + H+ (R10826, EC 1.1.1.330). Catalysed by 17beta-estradiol 17-dehydrogenase / very-long-chain 3-oxoacyl-CoA reductase: PHACADRAFT_254970, PHACADRAFT_257722.
  Very-long-chain (3R)-3-hydroxyacyl-CoA <=> Very-long-chain trans-2,3-dehydroacyl-CoA. Very-long-chain (3R)-3-hydroxyacyl-CoA <=> Very-long-chain trans-2,3-dehydroacyl-CoA + H2O (R10827, EC 4.2.1.134). Catalysed by very-long-chain (3R)-3-hydroxyacyl-CoA dehydratase: PHACADRAFT_258569.
  Very-long-chain trans-2,3-dehydroacyl-CoA <=> Very-long-chain acyl-CoA. Very-long-chain acyl-CoA + NADP+ <=> Very-long-chain trans-2,3-dehydroacyl-CoA + NADPH + H+ (R10828, EC 1.3.1.93). Catalysed by very-long-chain enoyl-CoA reductase: PHACADRAFT_89473.
  UDP-glucose <=> D-Glucose 1-phosphate. UTP + D-Glucose 1-phosphate <=> Diphosphate + UDP-glucose (R00289, EC 2.7.7.9). Catalysed by UTP--glucose-1-phosphate uridylyltransferase: PHACADRAFT_257425, PHACADRAFT_258540.
  UDP-glucose <=> Amylose. UDP-glucose + Amylose <=> UDP + Amylose (R00292, EC 2.4.1.11). Catalysed by glycogen synthase: PHACADRAFT_187812.
  D-Fructose <=> D-Fructose 6-phosphate. ATP + D-Fructose <=> ADP + D-Fructose 6-phosphate (R00760, EC 2.7.1.1). Catalysed by hexokinase: PHACADRAFT_250162, PHACADRAFT_255001.
  Sucrose <=> D-Fructose. Sucrose + H2O <=> D-Fructose + D-Glucose (R00801, EC 3.2.1.20). Catalysed by alpha-glucosidase: PHACADRAFT_203521, PHACADRAFT_246104, PHACADRAFT_246124, PHACADRAFT_257164.
  UDP-glucose <=> alpha,alpha'-Trehalose 6-phosphate. UDP-glucose + alpha-D-Glucose 6-phosphate <=> UDP + alpha,alpha'-Trehalose 6-phosphate (R02737, EC 2.4.1.15). Catalysed by trehalose 6-phosphate synthase: PHACADRAFT_252422; trehalose 6-phosphate synthase/phosphatase: PHACADRAFT_251438.
  alpha,alpha'-Trehalose 6-phosphate <=> alpha,alpha-Trehalose. alpha,alpha'-Trehalose 6-phosphate + H2O <=> alpha,alpha-Trehalose + Orthophosphate (R02778, EC 3.1.3.12). Catalysed by trehalose 6-phosphate synthase/phosphatase: PHACADRAFT_251438.
  (S)-3-Methyl-2-oxopentanoic acid + Enzyme N6-(lipoyl)lysine <=> [Dihydrolipoyllysine-residue (2-methylpropanoyl)transferase] S-(2-methylbutanoyl)dihydrolipoyllysine + CO2 (R04225, EC 1.2.4.4). Catalysed by 2-oxoisovalerate dehydrogenase E1 component subunit alpha: PHACADRAFT_212250; 2-oxoisovalerate dehydrogenase E1 component subunit beta: PHACADRAFT_208816.
  Episterol + 2 Ferrocytochrome b5 + Oxygen + 2 H+ <=> 5,7,24(28)-Ergostatrienol + 2 Ferricytochrome b5 + 2 H2O (R07505). Catalysed by Delta7-sterol 5-desaturase: PHACADRAFT_252075.
  Enzyme N6-(dihydrolipoyl)lysine + NAD+ <=> Enzyme N6-(lipoyl)lysine + NADH + H+ (R07618, EC 1.8.1.4). Catalysed by dihydrolipoyl dehydrogenase: PHACADRAFT_261612.

[Other genes on the map]
  PHACADRAFT_167159: hypothetical protein [K01568; EC 4.1.1.1]
  PHACADRAFT_261809: hypothetical protein [K01568; EC 4.1.1.1]
  PHACADRAFT_186309: hypothetical protein [K19200]
  PHACADRAFT_101654: hypothetical protein [K20247; EC 4.4.1.36]
  PHACADRAFT_252498: hypothetical protein [K20247; EC 4.4.1.36]
  PHACADRAFT_260771: glycosyltransferase family 20 protein [K22337]

[Modules complete in this genome]
  Valine/isoleucine biosynthesis, pyruvate => valine / 2-oxobutanoate => isoleucine (M00019)
  Shikimate pathway, phosphoenolpyruvate + erythrose-4P => chorismate (M00022)
  Tryptophan biosynthesis, chorismate => tryptophan (M00023)
  Glyoxylate cycle (M00012)
  Threonine biosynthesis, aspartate => homoserine => threonine (M00018)
  Leucine biosynthesis, 2-oxoisovalerate => 2-oxoisocaproate (M00432)
  Heme biosynthesis, animals and fungi, glycine => heme (M00868)
  Ergothioneine biosynthesis, fungi, histidine => ergothioneine (M01061)
